A KEGG organism pathway
Organism: Shewanella sp. YLB-09 (Prokaryotes > Bacteria > other Gammaproteobacteria > Shewanella)
Projected from a reference pathway through KEGG orthologs, so not all of it need apply to this organism.
Only part of this genome's gene assignments is listed here.

[Reactions]
* sn-Glycerol 3-phosphate => 1-Acyl-sn-glycerol 3-phosphate. sn-Glycerol 3-phosphate + Acyl-CoA <=> 1-Acyl-sn-glycerol 3-phosphate + CoA (R00851, EC 2.3.1.15). Catalysed by glycerol-3-phosphate O-acyltransferase: plsB (FS418_01075), plsB (FS418_02685).
* Glycerol => sn-Glycerol 3-phosphate. ATP + Glycerol <=> ADP + sn-Glycerol 3-phosphate (R00847, EC 2.7.1.30). Catalysed by glycerol kinase: glpK (FS418_01725).

The pathway described above: Glycerolipid metabolism - Shewanella sp. YLB-09
KEGG pathway shey00561
Class: Metabolism > Lipid metabolism
